# De Novo Triacylglycerol Biosynthesis TG(14:0/20:0/20:4(5Z,8Z,11Z,14Z)) (SMP0088202, PW089221)

Organism: Rattus norvegicus
Category: Metabolic

## Description
A triglyceride (TG, triacylglycerol, TAG, or triacylglyceride) is an ester derived from glycerol and three fatty acids. Triglycerides are the main constituents of body fat in humans and other animals, as well as vegetable fat. They are also present in the blood to enable the bidirectional transference of adipose fat and blood glucose from the liver, and are a major component of human skin oils (Wikipedia). De novo biosynthesis of triglycerides is also known as the phosphatidic acid pathway, and it is mainly associated with the liver and adipose tissue. All membrane-localized enzymes are coloured dark green in the image. First, dihydroxyacetone phosphate (or glycerone phosphate) from glycolysis is used by the cytosolic enzyme glycerol-3-phosphate dehydrogenase [NAD(+)] to synthesize sn-glycerol 3-phosphate. Second, the mitochondrial outer membrane enzyme glycerol-3-phosphate acyltransferase esterifies an acyl-group to the sn-1 position of sn-glycerol 3-phosphate to form 1-acyl-sn-glycerol 3-phosphate (lysophosphatidic acid or LPA). The next three steps are localized to the endoplasmic reticulum membrane. The enzyme 1-acyl-sn-glycerol-3-phosphate acyltransferase converts LPA into phosphatidic acid (1,2-diacyl-sn-glycerol 3-phosphate) by esterifying an acyl-group to the sn-2 position of the glycerol backbone. Next, magnesium-dependent phosphatidate phosphatase catalyzes the conversion of phosphatidic acid into diacylglycerol. Last, the enzyme diacylglycerol O-acyltransferase synthesizes triacylglycerol from diacylglycerol and a fatty acyl-CoA.

## Proteins
Glycerol-3-phosphate dehydrogenase [NAD(+)] (Gpd1l, D3ZAP9); Glycerol-3-phosphate acyltransferase 2, mitochondrial (Gpat2, D3ZI76); 1-acylglycerol-3-phosphate O-acyltransferase 1; Lipin 2; Diacylglycerol O-acyltransferase 1 (Dgat1, Q9ERM3)

## Metabolites
Arachidonyl-CoA; Coenzyme A; DG(14:0/20:0/0:0); Dihydroxyacetone phosphate; Eicosanoyl-CoA; Glycerol 3-phosphate; Hydrogen Ion; LPA(14:0/0:0); NAD; NADH; PA(14:0/20:0); Phosphate; TG(14:0/20:0/20:4(5Z,8Z,11Z,14Z)); Tetradecanoyl-CoA; Water

## Reactions
1. NADH + Dihydroxyacetone phosphate + Hydrogen Ion => NAD + Glycerol 3-phosphate; catalysed by Glycerol-3-phosphate dehydrogenase [NAD(+)], cytoplasmic (Gpd1l)
2. Tetradecanoyl-CoA + Glycerol 3-phosphate => Coenzyme A + LPA(14:0/0:0); catalysed by Glycerol-3-phosphate acyltransferase 2, mitochondrial (Gpat2)
3. Transport: LPA(14:0/0:0) [Mitochondrial Outer Membrane] => LPA(14:0/0:0) [Endoplasmic Reticulum Membrane]
4. Eicosanoyl-CoA + LPA(14:0/0:0) => Coenzyme A + PA(14:0/20:0); catalysed by 1-acylglycerol-3-phosphate O-acyltransferase 1
5. PA(14:0/20:0) + Water => DG(14:0/20:0/0:0) + Phosphate; catalysed by Lipin 2
6. Arachidonyl-CoA + DG(14:0/20:0/0:0) => Coenzyme A + TG(14:0/20:0/20:4(5Z,8Z,11Z,14Z)); catalysed by Diacylglycerol O-acyltransferase (Dgat1)

## Linked pathways
Glycolysis via Dihydroxyacetone phosphate